Generated by homology with MetaCyc database (JunGeng/Microbiota-D3), a genome-scale metabolic model of Bifidobacterium catenulatum DSM 16992 = JCM 1194 = LMG 11043: subsystems with one or two reactions (part 2 of 3)

dTDP-L-mycarose biosynthesis
- dTDP-alpha-D-glucose => dTDP-4-dehydro-6-deoxy-alpha-D-glucopyranose + H2O in the system. dTDP-glucose 4,6-dehydratase;dTDP-D-glucose 4,6-dehydratase;dTDP-glucose-4,6-dehydratase (EC 4.2.1.46), encoded by WP_128805850.1.

dTDP-L-olivose biosynthesis
- dTDP-alpha-D-glucose => dTDP-4-dehydro-6-deoxy-alpha-D-glucopyranose + H2O in the system. dTDP-glucose 4,6-dehydratase;dTDP-D-glucose 4,6-dehydratase;dTDP-glucose-4,6-dehydratase (EC 4.2.1.46), encoded by WP_128805850.1.

dTDP-L-rhamnose biosynthesis
- dTDP-alpha-D-glucose => dTDP-4-dehydro-6-deoxy-alpha-D-glucopyranose + H2O in the system. dTDP-glucose 4,6-dehydratase;dTDP-D-glucose 4,6-dehydratase;dTDP-glucose-4,6-dehydratase (EC 4.2.1.46), encoded by WP_128805850.1.

dTDP-N-acetylthomosamine biosynthesis
- dTDP-alpha-D-glucose => dTDP-4-dehydro-6-deoxy-alpha-D-glucopyranose + H2O in the system. dTDP-glucose 4,6-dehydratase;dTDP-D-glucose 4,6-dehydratase;dTDP-glucose-4,6-dehydratase (EC 4.2.1.46), encoded by WP_128805850.1.

dTDP-N-acetylviosamine biosynthesis
- dTDP-alpha-D-glucose => dTDP-4-dehydro-6-deoxy-alpha-D-glucopyranose + H2O in the system. dTDP-glucose 4,6-dehydratase;dTDP-D-glucose 4,6-dehydratase;dTDP-glucose-4,6-dehydratase (EC 4.2.1.46), encoded by WP_128805850.1.

dTDP-alpha-D-mycaminose biosynthesis
- dTDP-alpha-D-glucose => dTDP-4-dehydro-6-deoxy-alpha-D-glucopyranose + H2O in the system. dTDP-glucose 4,6-dehydratase;dTDP-D-glucose 4,6-dehydratase;dTDP-glucose-4,6-dehydratase (EC 4.2.1.46), encoded by WP_128805850.1.

dTDP-beta-L-4-epi-vancosamine biosynthesis
- dTDP-alpha-D-glucose => dTDP-4-dehydro-6-deoxy-alpha-D-glucopyranose + H2O in the system. dTDP-glucose 4,6-dehydratase;dTDP-D-glucose 4,6-dehydratase;dTDP-glucose-4,6-dehydratase (EC 4.2.1.46), encoded by WP_128805850.1.

dTDP-beta-L-digitoxose biosynthesis
- dTDP-alpha-D-glucose => dTDP-4-dehydro-6-deoxy-alpha-D-glucopyranose + H2O in the system. dTDP-glucose 4,6-dehydratase;dTDP-D-glucose 4,6-dehydratase;dTDP-glucose-4,6-dehydratase (EC 4.2.1.46), encoded by WP_128805850.1.

DIBOA-glucoside biosynthesis
- (1S,2R)-1-C-(indol-3-yl)glycerol 3-phosphate <=> D-glyceraldehyde 3-phosphate + indole in the system. Indole-3-glycerol phosphate lyase;;indoleglycerol phosphate aldolase;indole-3-glycerol phosphate lyase (EC 4.1.2.8), encoded by trpA.

demethylmenaquinol-8 biosynthesis I
- 1,4-dihydroxy-2-naphthoate + all-trans-octaprenyl diphosphate + H+ => CO2 + demethylmenaquinol-8 + diphosphate in the system. 1,4-dihydroxy-2-naphthoate octaprenyltransferase (EC 2.5.1.74), encoded by WP_128805854.1.

L-isoleucine biosynthesis II
- (R)-2,3-dihydroxy-3-methylpentanoate => (S)-3-methyl-2-oxopentanoate + H2O in the system. 2,3-dihydroxy-3-methylvalerate hydro-lyase;(R)-2,3-dihydroxy-3-methylpentanoate dehydratase;dihydroxy-acid dehydratase (EC 4.2.1.9), encoded by ilvD.
- 2-oxobutanoate + H+ + pyruvate => (S)-2-aceto-2-hydroxybutanoate + CO2 in the system. (S)-2-aceto-2-hydroxybutanoate synthase;acetohydroxybutanoate synthase;pyruvate:2-oxobutanoate acetaldehydetransferase (decarboxylating) (EC 2.2.1.6), encoded by ilvN or BBCT_RS01000.

L-isoleucine biosynthesis IV
- (R)-2,3-dihydroxy-3-methylpentanoate => (S)-3-methyl-2-oxopentanoate + H2O in the system. 2,3-dihydroxy-3-methylvalerate hydro-lyase;(R)-2,3-dihydroxy-3-methylpentanoate dehydratase;dihydroxy-acid dehydratase (EC 4.2.1.9), encoded by ilvD.
- 2-oxobutanoate + H+ + pyruvate => (S)-2-aceto-2-hydroxybutanoate + CO2 in the system. (S)-2-aceto-2-hydroxybutanoate synthase;acetohydroxybutanoate synthase;pyruvate:2-oxobutanoate acetaldehydetransferase (decarboxylating) (EC 2.2.1.6), encoded by ilvN or BBCT_RS01000.

3-dehydroquinate biosynthesis I
- D-erythrose 4-phosphate + phosphoenolpyruvate + H2O <=> 3-deoxy-D-arabino-heptulosonate 7-phosphate + phosphate in the system. 3-deoxy-7-phosphoheptulonate synthase;DAHP synthase (EC 2.5.1.54), encoded by BBCT_RS01290 or BBCT_RS01295.
- 3-deoxy-D-arabino-heptulosonate 7-phosphate => 3-dehydroquinate + phosphate in the system. 3-dehydroquinate synthase (EC 4.2.3.4), encoded by BBCT_RS03845.

xylitol degradation
- NAD+ + xylitol <=> D-xylulose + NADH + H+ in the system. D-xylitol dehydrogenase;NAD-xylitol dehydrogenase;NAD+-dependent xylitol dehydrogenase;NAD-dependent xylitol dehydrogenase (EC 1.1.1.9), encoded by BBCT_RS01555.
- ATP + D-xylulose => ADP + H+ + D-xylulose 5-phosphate in the system. D-xylulokinase;xylulose kinase;D-xyulokinase;D-xylulose kinase (EC 2.7.1.17), encoded by BBCT_RS02150.

N6-L-threonylcarbamoyladenosine37-modified tRNA biosynthesis
- (L-threonylcarbamoyl)adenylate + 16S -rRNA adenine => AMP + N6-L-threonylcarbamoyladenine37-tRNAs in the system. N6-L-threonylcarbamoyladenine synthase (EC 2.3.1.234), encoded by tsaD.

D-cycloserine biosynthesis
- O-ureido-L-serine <=> O-ureido-D-serine in the system. O-ureido-serine racemase (EC 5.1.1.19), encoded by dapF. PMID 23529730.

L-cysteine biosynthesis III (from L-homocysteine)
- L-homocysteine + L-serine <=> L-cystathionine + H2O in the system. cystathionine beta-synthase (EC 4.2.1.22), encoded by BBCT_RS02415.

UTP and CTP de novo biosynthesis
- ATP + L-glutamine + UTP + H2O => ADP + CTP + L-glutamate + 2 H+ + phosphate in the system. CTP synthetase;CTP synthase (EC 6.3.4.2), encoded by BBCT_RS03860.
- ATP + UMP => ADP + UDP in the system. UMP kinase (EC 2.7.4.22, 2.7.4.14), encoded by pyrH.

UTP and CTP dephosphorylation II
- ATP + L-glutamine + UTP + H2O => ADP + CTP + L-glutamate + 2 H+ + phosphate in the system. CTP synthetase;CTP synthase (EC 6.3.4.2), encoded by BBCT_RS03860.

bile acids degradation
- glycocholate + H2O => cholate + glycine in the system. glycocholate hydrolase (EC 3.5.1.24), encoded by bsh.
- glycochenodeoxycholate + H2O => chenodeoxycholate + glycine in the system. glycodeoxychenocholate hydrolase (EC 3.5.1.24), encoded by bsh.

glycocholate metabolism (bacteria)
- glycocholate + H2O => cholate + glycine in the system. glycocholate hydrolase (EC 3.5.1.24), encoded by bsh.

(R)- and (S)-3-hydroxybutanoate biosynthesis (engineered)
- (3R)-3-hydroxybutanoyl-CoA + H2O => CoA + (R)-3-hydroxybutanoate + H+ in the system. (R)-3-hydroxybutanoyl-CoA thioesterase, encoded by BBCT_RS02040.
- (S)-3-hydroxybutanoyl-CoA + H2O => CoA + (S)-3-hydroxybutanoate + H+ in the system. (S)-3-hydroxybutanoyl-CoA thioesterase, encoded by BBCT_RS02040.

tunicamycin biosynthesis
- UMP + H2O => phosphate + uridine in the system. UMP phosphatase (EC 3.1.3.5), encoded by WP_003835885.1.

lactose degradation III
- LACT + H2O => beta-D-galactopyranose + D-Glucose in the system. lactose beta-galactosidase;lactose galactohydrolase;lactase (EC 3.2.1.108), encoded by BBCT_RS08435.

3-dehydroquinate biosynthesis II (archaea)
- ATP + L-aspartate => ADP + L-aspartyl-4-phosphate in the system. aspartate kinase;aspartokinase (EC 2.7.2.4), encoded by BBCT_RS00680 or BBCT_RS00675.
- L-aspartate 4-semialdehyde + NADP+ + phosphate <=> L-aspartyl-4-phosphate + NADPH + H+ in the system. aspartate semialdehyde dehydrogenase;aspartate-beta-semialdehyde dehydrogenase;aspartate-semialdehyde dehydrogenase (EC 1.2.1.11), encoded by asd.

L-homoserine biosynthesis
- ATP + L-aspartate => ADP + L-aspartyl-4-phosphate in the system. aspartate kinase;aspartokinase (EC 2.7.2.4), encoded by BBCT_RS00680 or BBCT_RS00675.
- L-aspartate 4-semialdehyde + NADP+ + phosphate <=> L-aspartyl-4-phosphate + NADPH + H+ in the system. aspartate semialdehyde dehydrogenase;aspartate-beta-semialdehyde dehydrogenase;aspartate-semialdehyde dehydrogenase (EC 1.2.1.11), encoded by asd.

L-methionine biosynthesis IV (archaea)
- ATP + L-aspartate => ADP + L-aspartyl-4-phosphate in the system. aspartate kinase;aspartokinase (EC 2.7.2.4), encoded by BBCT_RS00680 or BBCT_RS00675.
- L-aspartate 4-semialdehyde + NADP+ + phosphate <=> L-aspartyl-4-phosphate + NADPH + H+ in the system. aspartate semialdehyde dehydrogenase;aspartate-beta-semialdehyde dehydrogenase;aspartate-semialdehyde dehydrogenase (EC 1.2.1.11), encoded by asd.

ectoine biosynthesis
- ATP + L-aspartate => ADP + L-aspartyl-4-phosphate in the system. aspartate kinase;aspartokinase (EC 2.7.2.4), encoded by BBCT_RS00680 or BBCT_RS00675.
- L-aspartate 4-semialdehyde + NADP+ + phosphate <=> L-aspartyl-4-phosphate + NADPH + H+ in the system. aspartate semialdehyde dehydrogenase;aspartate-beta-semialdehyde dehydrogenase;aspartate-semialdehyde dehydrogenase (EC 1.2.1.11), encoded by asd.

grixazone biosynthesis
- ATP + L-aspartate => ADP + L-aspartyl-4-phosphate in the system. aspartate kinase;aspartokinase (EC 2.7.2.4), encoded by BBCT_RS00680 or BBCT_RS00675.
- L-aspartate 4-semialdehyde + NADP+ + phosphate <=> L-aspartyl-4-phosphate + NADPH + H+ in the system. aspartate semialdehyde dehydrogenase;aspartate-beta-semialdehyde dehydrogenase;aspartate-semialdehyde dehydrogenase (EC 1.2.1.11), encoded by asd.

norspermidine biosynthesis
- ATP + L-aspartate => ADP + L-aspartyl-4-phosphate in the system. aspartate kinase;aspartokinase (EC 2.7.2.4), encoded by BBCT_RS00680 or BBCT_RS00675.
- L-aspartate 4-semialdehyde + NADP+ + phosphate <=> L-aspartyl-4-phosphate + NADPH + H+ in the system. aspartate semialdehyde dehydrogenase;aspartate-beta-semialdehyde dehydrogenase;aspartate-semialdehyde dehydrogenase (EC 1.2.1.11), encoded by asd.

spermidine biosynthesis II
- ATP + L-aspartate => ADP + L-aspartyl-4-phosphate in the system. aspartate kinase;aspartokinase (EC 2.7.2.4), encoded by BBCT_RS00680 or BBCT_RS00675.
- L-aspartate 4-semialdehyde + NADP+ + phosphate <=> L-aspartyl-4-phosphate + NADPH + H+ in the system. aspartate semialdehyde dehydrogenase;aspartate-beta-semialdehyde dehydrogenase;aspartate-semialdehyde dehydrogenase (EC 1.2.1.11), encoded by asd.

L-asparagine degradation I
- L-asparagine + H2O => ammonium + L-aspartate in the system. L-asparaginase (EC 3.5.1.38, 3.5.1.1), encoded by BBCT_RS00235.

L-asparagine degradation III (mammalian)
- L-asparagine + H2O => ammonium + L-aspartate in the system. L-asparaginase (EC 3.5.1.38, 3.5.1.1), encoded by BBCT_RS00235.
- 2-oxoglutarate + L-aspartate <=> L-glutamate + oxaloacetate in the system. aspartate aminotransferase;aspartate transaminase (EC 2.6.1.1), encoded by BBCT_RS01150 or BBCT_RS00885.

superpathway of L-aspartate and L-asparagine biosynthesis
- L-asparagine + H2O => ammonium + L-aspartate in the system. L-asparaginase (EC 3.5.1.38, 3.5.1.1), encoded by BBCT_RS00235.

nitric oxide biosynthesis II (mammals)
- ATP + L-aspartate + L-citrulline => AMP + L-arginino-succinate + diphosphate + H+ in the system. arginosuccinate synthetase;argininosuccinate synthase (EC 6.3.4.5), encoded by WP_022244996.1.
- L-arginino-succinate <=> L-arginine + fumarate in the system. argininosuccinate lyase;argininosuccinase (EC 4.3.2.1), encoded by argH.

L-arabinose degradation I
- L-Arabinose <=> L-ribulose in the system. L-arabinose isomerase (EC 5.3.1.4), encoded by araA.
- L-ribulose 5-phosphate <=> D-xylulose 5-phosphate in the system. L-ribulose-5-phosphate 4-epimerase (EC 5.1.3.4), encoded by BBCT_RS07325.

4-hydroxy-2(1H)-quinolone biosynthesis
- chorismate + L-glutamine <=> anthranilate + L-glutamate + H+ + pyruvate in the system. anthranilate synthase (EC 4.1.3.27), encoded by trpD or trpE.

acridone alkaloid biosynthesis
- chorismate + L-glutamine <=> anthranilate + L-glutamate + H+ + pyruvate in the system. anthranilate synthase (EC 4.1.3.27), encoded by trpD or trpE.

adenosine nucleotides degradation II
- AMP + H2O => adenosine + phosphate in the system. AMP phosphatase;AMP 5'-nucleotidase;AMP phosphohydrolase;5'-AMP nucleotidase (EC 3.1.3.5), encoded by WP_003835885.1.

melibiose degradation
- melibiose + H2O => Galactose + D-Glucose in the system. alpha-galactosidase;melibiose alpha-galactosidase (EC 3.2.1.22), encoded by BBCT_RS08275. PMID 5418105, 976079.

acetaldehyde biosynthesis I
- ethanol + NAD+ <=> acetaldehyde + NADH + H+ in the system. alcohol dehydrogenase;ethanol dehydrogenase;NAD-dependent alcohol dehydrogenase;ethanol:NAD+ oxidoreductase (EC 1.1.1.1), encoded by adhE.

chitin degradation to ethanol
- ethanol + NAD+ <=> acetaldehyde + NADH + H+ in the system. alcohol dehydrogenase;ethanol dehydrogenase;NAD-dependent alcohol dehydrogenase;ethanol:NAD+ oxidoreductase (EC 1.1.1.1), encoded by adhE.

ethanol degradation I
- ethanol + NAD+ <=> acetaldehyde + NADH + H+ in the system. alcohol dehydrogenase;ethanol dehydrogenase;NAD-dependent alcohol dehydrogenase;ethanol:NAD+ oxidoreductase (EC 1.1.1.1), encoded by adhE.
- acetaldehyde + CoA + NAD+ <=> acetyl-CoA + NADH + H+ in the system. acetaldehyde dehydrogenase (acylating);acetaldehyde dehydrogenase (acetylating);acylating aldehyde dehydrogenase (EC 1.2.1.10), encoded by adhE.

ethanol degradation II
- ethanol + NAD+ <=> acetaldehyde + NADH + H+ in the system. alcohol dehydrogenase;ethanol dehydrogenase;NAD-dependent alcohol dehydrogenase;ethanol:NAD+ oxidoreductase (EC 1.1.1.1), encoded by adhE.

pyruvate fermentation to ethanol I
- ethanol + NAD+ <=> acetaldehyde + NADH + H+ in the system. alcohol dehydrogenase;ethanol dehydrogenase;NAD-dependent alcohol dehydrogenase;ethanol:NAD+ oxidoreductase (EC 1.1.1.1), encoded by adhE.
- acetaldehyde + CoA + NAD+ <=> acetyl-CoA + NADH + H+ in the system. acetaldehyde dehydrogenase (acylating);acetaldehyde dehydrogenase (acetylating);acylating aldehyde dehydrogenase (EC 1.2.1.10), encoded by adhE.

pyruvate fermentation to ethanol II
- ethanol + NAD+ <=> acetaldehyde + NADH + H+ in the system. alcohol dehydrogenase;ethanol dehydrogenase;NAD-dependent alcohol dehydrogenase;ethanol:NAD+ oxidoreductase (EC 1.1.1.1), encoded by adhE.

pyruvate fermentation to ethanol III
- ethanol + NAD+ <=> acetaldehyde + NADH + H+ in the system. alcohol dehydrogenase;ethanol dehydrogenase;NAD-dependent alcohol dehydrogenase;ethanol:NAD+ oxidoreductase (EC 1.1.1.1), encoded by adhE.
- acetaldehyde + CoA + NAD+ <=> acetyl-CoA + NADH + H+ in the system. acetaldehyde dehydrogenase (acylating);acetaldehyde dehydrogenase (acetylating);acylating aldehyde dehydrogenase (EC 1.2.1.10), encoded by adhE.

L-alanine biosynthesis I
- L-alanine <=> D-alanine in the system. alanine racemase (EC 5.1.1.1), encoded by alr.

L-alanine degradation I
- L-alanine <=> D-alanine in the system. alanine racemase (EC 5.1.1.1), encoded by alr.

L-alanine biosynthesis II
- 2-oxoglutarate + L-alanine <=> L-glutamate + pyruvate in the system. alanine aminotransferase;alanine:2-oxoglutarate aminotransferase;alanine transaminase;glutamatemdashpyruvate aminotransferase;L-alanine:2-oxoglutarate aminotransferase (EC 2.6.1.2), encoded by BBCT_RS04780 or BBCT_RS05405.

L-alanine degradation II (to D-lactate)
- 2-oxoglutarate + L-alanine <=> L-glutamate + pyruvate in the system. alanine aminotransferase;alanine:2-oxoglutarate aminotransferase;alanine transaminase;glutamatemdashpyruvate aminotransferase;L-alanine:2-oxoglutarate aminotransferase (EC 2.6.1.2), encoded by BBCT_RS04780 or BBCT_RS05405.

L-alanine degradation III
- 2-oxoglutarate + L-alanine <=> L-glutamate + pyruvate in the system. alanine aminotransferase;alanine:2-oxoglutarate aminotransferase;alanine transaminase;glutamatemdashpyruvate aminotransferase;L-alanine:2-oxoglutarate aminotransferase (EC 2.6.1.2), encoded by BBCT_RS04780 or BBCT_RS05405.

adenine and adenosine salvage I
- adenine + 5-phospho-alpha-D-ribose 1-diphosphate => AMP + diphosphate in the system. adenine phosphoribosyltransferase (EC 2.4.2.7), encoded by BBCT_RS04935.

adenine and adenosine salvage II
- adenosine + H2O => adenine + D-Ribose in the system. adenosine nucleosidase (EC 3.2.2.7), encoded by BBCT_RS07755.
- adenine + 5-phospho-alpha-D-ribose 1-diphosphate => AMP + diphosphate in the system. adenine phosphoribosyltransferase (EC 2.4.2.7), encoded by BBCT_RS04935.

autoinducer AI-2 biosynthesis I
- S-adenosyl-L-homocysteine + H2O => adenine + S-ribosyl-L-homocysteine in the system. S-adenosylhomocysteine nucleosidase (EC 3.2.2.9), encoded by mtnN.
- S-ribosyl-L-homocysteine => autoinducer 2 + L-homocysteine in the system. S-ribosylhomocysteine lyase (EC 4.4.1.21), encoded by BBCT_RS02430.

autoinducer AI-2 biosynthesis II (Vibrio)
- S-adenosyl-L-homocysteine + H2O => adenine + S-ribosyl-L-homocysteine in the system. S-adenosylhomocysteine nucleosidase (EC 3.2.2.9), encoded by mtnN.
- S-ribosyl-L-homocysteine => autoinducer 2 + L-homocysteine in the system. S-ribosylhomocysteine lyase (EC 4.4.1.21), encoded by BBCT_RS02430.

fatty acid beta-oxidation (peroxisome, yeast)
- ATP + CoA + CPD66-39 => AMP + diphosphate + Saturated-Fatty-Acyl-CoA in the system. fatty acid:CoA ligase (AMP-forming);Long-chain-fatty-acid--CoA ligase 5;fatty acid-CoA ligase;Long-chain-fatty-acid--CoA ligase ACSBG1;short chain acyl-CoA synthetase;Long-chain-fatty-acid--CoA ligase 6;fatty acyl-CoA synthetase;Long-chain-fatty-acid--CoA ligase 3;2,3,4-saturated fatty acyl-CoA ligase;long-chain acyl-CoA synthetase;Long-chain-fatty-acid--CoA ligase ACSBG2;Long-chain-fatty-acid--CoA ligase 4 (EC 6.2.1.3), encoded by BBCT_RS07315 or BBCT_RS05075 or BBCT_RS04490 or BBCT_RS03945.

fatty acid beta-oxidation I
- ATP + CoA + CPD66-39 => AMP + diphosphate + Saturated-Fatty-Acyl-CoA in the system. fatty acid:CoA ligase (AMP-forming);Long-chain-fatty-acid--CoA ligase 5;fatty acid-CoA ligase;Long-chain-fatty-acid--CoA ligase ACSBG1;short chain acyl-CoA synthetase;Long-chain-fatty-acid--CoA ligase 6;fatty acyl-CoA synthetase;Long-chain-fatty-acid--CoA ligase 3;2,3,4-saturated fatty acyl-CoA ligase;long-chain acyl-CoA synthetase;Long-chain-fatty-acid--CoA ligase ACSBG2;Long-chain-fatty-acid--CoA ligase 4 (EC 6.2.1.3), encoded by BBCT_RS07315 or BBCT_RS05075 or BBCT_RS04490 or BBCT_RS03945.

fatty acid beta-oxidation II (peroxisome)
- ATP + CoA + CPD66-39 => AMP + diphosphate + Saturated-Fatty-Acyl-CoA in the system. fatty acid:CoA ligase (AMP-forming);Long-chain-fatty-acid--CoA ligase 5;fatty acid-CoA ligase;Long-chain-fatty-acid--CoA ligase ACSBG1;short chain acyl-CoA synthetase;Long-chain-fatty-acid--CoA ligase 6;fatty acyl-CoA synthetase;Long-chain-fatty-acid--CoA ligase 3;2,3,4-saturated fatty acyl-CoA ligase;long-chain acyl-CoA synthetase;Long-chain-fatty-acid--CoA ligase ACSBG2;Long-chain-fatty-acid--CoA ligase 4 (EC 6.2.1.3), encoded by BBCT_RS07315 or BBCT_RS05075 or BBCT_RS04490 or BBCT_RS03945.

fatty acid beta-oxidation VI (peroxisome)
- ATP + CoA + CPD66-39 => AMP + diphosphate + Saturated-Fatty-Acyl-CoA in the system. fatty acid:CoA ligase (AMP-forming);Long-chain-fatty-acid--CoA ligase 5;fatty acid-CoA ligase;Long-chain-fatty-acid--CoA ligase ACSBG1;short chain acyl-CoA synthetase;Long-chain-fatty-acid--CoA ligase 6;fatty acyl-CoA synthetase;Long-chain-fatty-acid--CoA ligase 3;2,3,4-saturated fatty acyl-CoA ligase;long-chain acyl-CoA synthetase;Long-chain-fatty-acid--CoA ligase ACSBG2;Long-chain-fatty-acid--CoA ligase 4 (EC 6.2.1.3), encoded by BBCT_RS07315 or BBCT_RS05075 or BBCT_RS04490 or BBCT_RS03945.

mithramycin biosynthesis
- mithramycin DK + NADPH + H+ => mithramycin + NADP+ in the system. mithramycin dehydrogenase, encoded by BBCT_RS06720. PMID 19364090.

L-ornithine biosynthesis I
- 2-oxoglutarate + N-acetyl-L-ornithine <=> N-acetyl-L-glutamate 5-semialdehyde + L-glutamate in the system. acetylornithine aminotransferase;acetylornithine transaminase;N-acetylornithine aminotransferase (EC 2.6.1.11), encoded by BBCT_RS05255.

L-homocysteine biosynthesis
- O-acetyl-L-homoserine + hydrogen sulfide <=> acetate + L-homocysteine + H+ in the system. O-acetylhomoserine sulfhydrylase (EC 2.5.1.49), encoded by BBCT_RS03090 or BBCT_RS02075.

pyruvate fermentation to (R)-acetoin I
- H+ + 2 pyruvate => (S)-2-acetolactate + CO2 in the system. pyruvate:pyruvate acetaldehydetransferase (decarboxylating);alpha-acetolactate synthase;(S)-2-acetolactate synthase (EC 2.2.1.6), encoded by ilvN or BBCT_RS01000.

pyruvate fermentation to (R)-acetoin II
- H+ + 2 pyruvate => (S)-2-acetolactate + CO2 in the system. pyruvate:pyruvate acetaldehydetransferase (decarboxylating);alpha-acetolactate synthase;(S)-2-acetolactate synthase (EC 2.2.1.6), encoded by ilvN or BBCT_RS01000.

pyruvate fermentation to (S)-acetoin
- H+ + 2 pyruvate => (S)-2-acetolactate + CO2 in the system. pyruvate:pyruvate acetaldehydetransferase (decarboxylating);alpha-acetolactate synthase;(S)-2-acetolactate synthase (EC 2.2.1.6), encoded by ilvN or BBCT_RS01000.

L-lysine fermentation to acetate and butanoate
- acetate + ATP <=> acetyl phosphate + ADP in the system. acetate kinase (EC 2.7.2.1), encoded by BBCT_RS03755.
- acetyl-CoA + phosphate <=> acetyl phosphate + CoA in the system. phosphate acetyltransferase;phosphotransacetylase (EC 2.3.1.8), encoded by pta.

acetate and ATP formation from acetyl-CoA I
- acetate + ATP <=> acetyl phosphate + ADP in the system. acetate kinase (EC 2.7.2.1), encoded by BBCT_RS03755.
- acetyl-CoA + phosphate <=> acetyl phosphate + CoA in the system. phosphate acetyltransferase;phosphotransacetylase (EC 2.3.1.8), encoded by pta.

gallate degradation III (anaerobic)
- acetate + ATP <=> acetyl phosphate + ADP in the system. acetate kinase (EC 2.7.2.1), encoded by BBCT_RS03755.
- acetyl-CoA + phosphate <=> acetyl phosphate + CoA in the system. phosphate acetyltransferase;phosphotransacetylase (EC 2.3.1.8), encoded by pta.

glycine degradation (Stickland reaction)
- acetate + ATP <=> acetyl phosphate + ADP in the system. acetate kinase (EC 2.7.2.1), encoded by BBCT_RS03755.

methanogenesis from acetate
- acetate + ATP <=> acetyl phosphate + ADP in the system. acetate kinase (EC 2.7.2.1), encoded by BBCT_RS03755.
- acetyl-CoA + phosphate <=> acetyl phosphate + CoA in the system. phosphate acetyltransferase;phosphotransacetylase (EC 2.3.1.8), encoded by pta.

purine nucleobases degradation I (anaerobic)
- acetate + ATP <=> acetyl phosphate + ADP in the system. acetate kinase (EC 2.7.2.1), encoded by BBCT_RS03755.
- 5-10-METHENYL-THF-GLU-N + H2O <=> FORMYL-THF-GLU-N + H+ in the system. methenyl tetrahydrofolate cyclohydrolase;methenyltetrahydrofolate cyclohydrolase;5,10-methenyltetrahydrofolate 5-hydrolase (decyclizing);5,10-methenyl-tetrahydropteroyl-[gamma-Glu] 5-hydrolase (decyclizing) (EC 3.5.4.9), encoded by BBCT_RS03570.

pyruvate fermentation to acetate II
- acetate + ATP <=> acetyl phosphate + ADP in the system. acetate kinase (EC 2.7.2.1), encoded by BBCT_RS03755.
- acetyl-CoA + phosphate <=> acetyl phosphate + CoA in the system. phosphate acetyltransferase;phosphotransacetylase (EC 2.3.1.8), encoded by pta.

pyruvate fermentation to acetate IV
- acetate + ATP <=> acetyl phosphate + ADP in the system. acetate kinase (EC 2.7.2.1), encoded by BBCT_RS03755.
- acetyl-CoA + phosphate <=> acetyl phosphate + CoA in the system. phosphate acetyltransferase;phosphotransacetylase (EC 2.3.1.8), encoded by pta.

2'-deoxy-alpha-D-ribose 1-phosphate degradation
- acetaldehyde + CoA + NAD+ <=> acetyl-CoA + NADH + H+ in the system. acetaldehyde dehydrogenase (acylating);acetaldehyde dehydrogenase (acetylating);acylating aldehyde dehydrogenase (EC 1.2.1.10), encoded by adhE.

2-aminoethylphosphonate degradation I
- acetaldehyde + CoA + NAD+ <=> acetyl-CoA + NADH + H+ in the system. acetaldehyde dehydrogenase (acylating);acetaldehyde dehydrogenase (acetylating);acylating aldehyde dehydrogenase (EC 1.2.1.10), encoded by adhE.

2-hydroxypenta-2,4-dienoate degradation
- acetaldehyde + CoA + NAD+ <=> acetyl-CoA + NADH + H+ in the system. acetaldehyde dehydrogenase (acylating);acetaldehyde dehydrogenase (acetylating);acylating aldehyde dehydrogenase (EC 1.2.1.10), encoded by adhE.

L-threonine degradation IV
- acetaldehyde + CoA + NAD+ <=> acetyl-CoA + NADH + H+ in the system. acetaldehyde dehydrogenase (acylating);acetaldehyde dehydrogenase (acetylating);acylating aldehyde dehydrogenase (EC 1.2.1.10), encoded by adhE.

triethylamine degradation
- acetaldehyde + CoA + NAD+ <=> acetyl-CoA + NADH + H+ in the system. acetaldehyde dehydrogenase (acylating);acetaldehyde dehydrogenase (acetylating);acylating aldehyde dehydrogenase (EC 1.2.1.10), encoded by adhE.

palmitoleate biosynthesis I (from (5Z)-dodec-5-enoate)
- 3-oxo-cis-D9-hexadecenoyl-ACPs + NADPH + H+ => 3-hydroxy-cis-D9-hexaecenoyl-ACPs + NADP+ in the system. 3-oxo-cis-Delta9-hexadecenoyl-[acp] reductase (EC 1.1.1.100), encoded by BBCT_RS05320.
- 3-oxo-cis-D7-tetradecenoyl-ACPs + NADPH + H+ => 3-hydroxy-cis-D7-tetraecenoyl-ACPs + NADP+ in the system. 3-oxo-cis-Delta7-tetradecenoyl-[acp] reductase (EC 1.1.1.100), encoded by BBCT_RS05320.

(5Z)-dodecenoate biosynthesis I
- (R)-3-Hydroxydecanoyl-[acyl-carrier protein] => O-(S-2E-decenoylpantetheine-4'-phosphoryl)-L-serine residue + H2O in the system. (R)3-hydroxydecenoyl-[acp]-[acyl-carrier protein]hydro-lyase (trans-Delta2-decenoyl-[acyl-carrier-protein]-forming);(R)-3-hydroxydecanoyl-[acp] dehydratase;(3R)-3-hydroxydecanoyl-[acyl-carrier protein] dehydratase;3-hydroxydecanoyl-[acp] dehydrase;(3R)-3-hydroxydecanoyl-[acp] dehydratase;3-hydroxydecanoyl-[acyl-carrier-protein] dehydratase (EC 2.3.1.86, 2.3.1.85, 4.2.1.59), encoded by WP_003836108.1.
- NADPH + H+ + O-[S-3-oxo-(5Z-dodecenoylpantetheine)-4'-phosphoryl]-L-serine residue => NADP+ + O-[S-(3R)-hydroxy-(5Z)-dodecenoylpantetheine-4'-phosphoryl]-L-serine residue in the system. 3-oxo-cis-Delta5-dodecenoyl-[acp] reductase (EC 1.1.1.100), encoded by BBCT_RS05320.

2-oxoisovalerate decarboxylation to isobutanoyl-CoA
- BCAA-dehydrogenase-DH-lipoyl + NAD+ <=> BCAA-dehydrogenase-lipoyl + NADH + H+ in the system. dihydrolipoamide dehydrogenase;dihydrolipoyl dehydrogenase;lipoamide acyltransferase N6-(dihydrolipoyl)lysine:NAD+ oxidoreductase (EC 1.8.1.4), encoded by BBCT_RS05345. PMID 13767908, 13471525, 16746974, 10966480.

fatty acid elongation -- saturated
- 3-Oxoacyl-[acyl-carrier protein] + NADPH + H+ => NADP+ + (R)-3-Hydroxyacyl-[acyl-carrier protein] in the system. NADPH-dependent beta-ketoacyl reductase;(3R)-3-hydroxyacyl-[acyl-carrier protein]:NADP+ oxidoreductase;3-oxoacyl-[ACP] reductase (EC 2.3.1.86, 2.3.1.85, 1.1.1.100), encoded by BBCT_RS05320.

D-serine metabolism
- L-serine => D-serine in the system. serine racemase (EC 5.1.1.18), encoded by alr.

vancomycin resistance II
- L-serine => D-serine in the system. serine racemase (EC 5.1.1.18), encoded by alr.

adenosine deoxyribonucleotides de novo biosynthesis II
- ADP + Reduced-NrdH-Proteins => dADP + Oxidized-NrdH-Proteins + H2O in the system. 2'-deoxyadenosine 5'-diphosphate:oxidized NrdH glutaredoxin-like protein oxidoreductase;ADP reductase (EC 1.17.4.1), encoded by nrdF.

cis-vaccenate biosynthesis
- 3-oxo-cis-vaccenoyl-ACPs + NADPH + H+ => NADP+ + (R)-3-hydroxy-cis-vacc-11-enoyl-[acp] in the system. 3-oxo-cis-vaccenoyl-[acp] reductase (EC 1.1.1.100), encoded by BBCT_RS05320.

ethiin metabolism
- S-ethyl-L-cysteine + oxygen + H2O => ethiin + hydrogen peroxide in the system. S-ethyl-L-cysteine beta-lyase, encoded by BBCT_RS06435.

2,4-dinitrotoluene degradation
- 2,4-dihydroxy-5-methyl-6-oxohexa-2,4-dienoate => 4-hydroxy-2-keto-5-methyl-6-oxo-3-hexenoate + H+ in the system. 2,4-dihydroxy-5-methyl-6-oxohexa-2,4-dienoate isomerase, encoded by BBCT_RS07690.
- 4-hydroxy-2-keto-5-methyl-6-oxo-3-hexenoate + H2O => 3-Oxo-2-methylpropanoate + pyruvate in the system. 4-hydroxy-2-keto-5-methyl-6-oxo-3-hexenoate hydrolase, encoded by BBCT_RS07690.

D-galactosamine and N-acetyl-D-galactosamine degradation
- N-acetyl-D-galactosamine 6-phosphate + H2O => acetate + D-Galactosamine 6-phosphate in the system. N-acetylgalactosamine-6-phosphate deacetylase;N-acetylglucosamine-6-phosphate deacetylase (EC 3.5.1.25), encoded by WP_128805835.1.

N-acetyl-D-galactosamine degradation
- N-acetyl-D-galactosamine 6-phosphate + H2O => acetate + D-Galactosamine 6-phosphate in the system. N-acetylgalactosamine-6-phosphate deacetylase;N-acetylglucosamine-6-phosphate deacetylase (EC 3.5.1.25), encoded by WP_128805835.1.

pyruvate decarboxylation to acetyl CoA
- NAD+ + Pyruvate-dehydrogenase-dihydrolipoate => NADH + H+ + Pyruvate-dehydrogenase-lipoate in the system. dihydrolipoamide dehydrogenase;lipoate acetyltransferase N6-(dihydrolipoyl)lysine:NAD+ oxidoreductase;dihydrolipoyl dehydrogenase (EC 1.8.1.4), encoded by BBCT_RS05345. PMID 13767908, 13471525, 16746974, 10966480.

stearate biosynthesis III (fungi)
- 3-Oxostearoyl-[acp] + NADPH + H+ => NADP+ + O-(S-3R-hydroxyoctadecanoylpantetheine-4'-phosphoryl)-L-serine residue in the system. (R)-3-hydroxystearoyl-[acyl-carrier-protein]:NADP+ oxidoreductase;(R)-3-hydroxystearoyl-[acp] reductase (EC 2.3.1.86, 1.1.1.100), encoded by WP_003836108.1.
- O-(S-3R-hydroxyoctadecanoylpantetheine-4'-phosphoryl)-L-serine residue => (2E)-Octadecenoyl-[acp] + H2O in the system. 3-hydroxystearoyl-[acyl-carrier protein] dehydratase (EC 2.3.1.86, 4.2.1.59), encoded by WP_003836108.1.

L-aspartate biosynthesis
- 2-oxoglutarate + L-aspartate <=> L-glutamate + oxaloacetate in the system. aspartate aminotransferase;aspartate transaminase (EC 2.6.1.1), encoded by BBCT_RS01150 or BBCT_RS00885.

L-aspartate degradation I
- 2-oxoglutarate + L-aspartate <=> L-glutamate + oxaloacetate in the system. aspartate aminotransferase;aspartate transaminase (EC 2.6.1.1), encoded by BBCT_RS01150 or BBCT_RS00885.

L-aspartate degradation II
- 2-oxoglutarate + L-aspartate <=> L-glutamate + oxaloacetate in the system. aspartate aminotransferase;aspartate transaminase (EC 2.6.1.1), encoded by BBCT_RS01150 or BBCT_RS00885.

L-glutamate degradation II
- 2-oxoglutarate + L-aspartate <=> L-glutamate + oxaloacetate in the system. aspartate aminotransferase;aspartate transaminase (EC 2.6.1.1), encoded by BBCT_RS01150 or BBCT_RS00885.

base-degraded thiamine salvage
- aminomethylpyrimidine + H2O => ammonium + 4-amino-2-methyl-5-pyrimidinemethanol in the system. aminopyrimidine aminohydrolase;thiaminase II;aminomethylpyrimidine amidohydrolase (EC 3.5.99.2), encoded by tenA.

thiamine diphosphate biosynthesis II (Bacillus)
- 4-amino-2-methyl-5-(diphosphooxymethyl)pyrimidine + 2-(2-carboxy-4-methylthiazol-5-yl)ethyl phosphate + 2 H+ => CO2 + diphosphate + thiamine phosphate in the system. thiamine-phosphate diphosphorylase;thiamine phosphate synthase (EC 2.5.1.3), encoded by WP_033512486.1.

thiamine diphosphate biosynthesis III (Staphylococcus)
- 4-amino-2-methyl-5-(diphosphooxymethyl)pyrimidine + 2-(2-carboxy-4-methylthiazol-5-yl)ethyl phosphate + 2 H+ => CO2 + diphosphate + thiamine phosphate in the system. thiamine-phosphate diphosphorylase;thiamine phosphate synthase (EC 2.5.1.3), encoded by WP_033512486.1.

bacterial bioluminescence
- FMN + NADPH + 2 H+ => FMNH2 + NADP+ in the system. FMN reductase (NADPH) (EC 1.5.1.38), encoded by BBCT_RS08200.

two-component alkanesulfonate monooxygenase
- FMN + NADPH + 2 H+ => FMNH2 + NADP+ in the system. FMN reductase (NADPH) (EC 1.5.1.38), encoded by BBCT_RS08200.

xyloglucan degradation II (exoglucanase)
- isoprimeverose + H2O => D-Glucose + alpha-D-xylopyranose in the system. isoprimeverose alpha-xylosidase (EC 3.2.1.177), encoded by WP_128805912.1. PMID 11523897.

guanosine deoxyribonucleotides de novo biosynthesis II
- GDP + Reduced-NrdH-Proteins => dGDP + Oxidized-NrdH-Proteins + H2O in the system. 2'-deoxyguanosine 5'-diphosphate:oxidized NrdH glutaredoxin-like protein oxidoreductase;GDP reductase (EC 1.17.4.1), encoded by nrdF.

sucrose degradation V (sucrose alpha-glucosidase)
- sucrose + H2O => beta-D-fructofuranose + D-Glucose in the system. sucrose beta-fructofuranosidase;sucrose alpha-glucosidase;neutral/alkaline invertase;sucrose invertase (EC 3.2.1.26, 3.2.1.48), encoded by BBCT_RS01220.
- D-glyceraldehyde 3-phosphate <=> glycerone phosphate in the system. triose phosphate isomerase;D-glyceraldehyde-3-phosphate aldose-ketose-isomerase;triosephosphate isomerase;triose-phosphate isomerase (EC 5.3.1.1), encoded by tpiA or BBCT_RS04760.

sucrose degradation I (sucrose phosphotransferase)
- sucrose 6G-phosphate + H2O => beta-D-fructofuranose + beta-D-glucose 6-phosphate in the system. sucrose hydrolase;sucrase;sucrose-6-phosphate hydrolase, encoded by BBCT_RS06310.

8-amino-7-oxononanoate biosynthesis I
- 3-Ketoglutaryl-ACP-methyl-ester + NADPH + H+ => 3-Hydroxyglutaryl-ACP-methyl-ester + NADP+ in the system. 3-oxo-glutaryl-[acp] methyl ester reductase (EC 1.1.1.100), encoded by BBCT_RS05320.
- 3-Ketopimeloyl-ACP-methyl-esters + NADPH + H+ => 3-hydroxypimeloyl-ACP-methyl-esters + NADP+ in the system. 3-oxo-pimeloyl-[acp] methyl ester reductase (EC 1.1.1.100), encoded by BBCT_RS05320.

methanofuran biosynthesis
- (5-formylfuran-3-yl)methyl phosphate + L-alanine => [5-(aminomethyl)furan-3-yl]methyl phosphate + pyruvate in the system. 2-furaldehyde phosphate aminotransferase (EC 2.6.1.108), encoded by BBCT_RS06675.

L-serine biosynthesis II
- 3-phospho-D-glycerate + H2O => (R)-glycerate + phosphate in the system. 3-phosphoglycerate phosphatase;3-phospho-D-glycerate phosphatase (EC 3.1.3.38), encoded by WP_003835885.1.

3-methylbutanol biosynthesis (engineered)
- 2-isopropylmaleate + H2O <=> (2S)-2-isopropylmalate in the system. 3-isopropylmalate dehydratase;(2S)-2-isopropylmalate hydro-lyase (2-isopropylmaleate-forming), encoded by leuD.

L-leucine biosynthesis
- 2-isopropylmaleate + H2O <=> (2S)-2-isopropylmalate in the system. 3-isopropylmalate dehydratase;(2S)-2-isopropylmalate hydro-lyase (2-isopropylmaleate-forming), encoded by leuD.

thioredoxin pathway
- NADPH + Ox-Thioredoxin + H+ => NADP+ + Red-Thioredoxin in the system. thioredoxin reductase (EC 1.8.1.9), encoded by BBCT_RS08445 or trxB.

gallate biosynthesis
- 3-dehydroquinate <=> 3-dehydroshikimate + H2O in the system. 3-dehydroquinate dehydratase (EC 4.2.1.10), encoded by aroQ.

quinate degradation I
- 3-dehydroquinate <=> 3-dehydroshikimate + H2O in the system. 3-dehydroquinate dehydratase (EC 4.2.1.10), encoded by aroQ.

quinate degradation II
- 3-dehydroquinate <=> 3-dehydroshikimate + H2O in the system. 3-dehydroquinate dehydratase (EC 4.2.1.10), encoded by aroQ.

Entner-Doudoroff pathway III (semi-phosphorylative)
- 2-phospho-D-glycerate <=> phosphoenolpyruvate + H2O in the system. enolase;phosphoglycerate enolase;phosphopyruvate hydratase (EC 4.2.1.11), encoded by eno.
- ADP + phosphoenolpyruvate + H+ => ATP + pyruvate in the system. pyruvate kinase (EC 2.7.1.40), encoded by pyk.

photosynthetic 3-hydroxybutanoate biosynthesis (engineered)
- 2-phospho-D-glycerate <=> phosphoenolpyruvate + H2O in the system. enolase;phosphoglycerate enolase;phosphopyruvate hydratase (EC 4.2.1.11), encoded by eno.
- ADP + phosphoenolpyruvate + H+ => ATP + pyruvate in the system. pyruvate kinase (EC 2.7.1.40), encoded by pyk.

(5Z)-dodecenoate biosynthesis II
- NADPH + H+ + O-[S-3-oxo-(5Z-dodecenoylpantetheine)-4'-phosphoryl]-L-serine residue => NADP+ + O-[S-(3R)-hydroxy-(5Z)-dodecenoylpantetheine-4'-phosphoryl]-L-serine residue in the system. 3-oxo-cis-Delta5-dodecenoyl-[acp] reductase (EC 1.1.1.100), encoded by BBCT_RS05320.

alkane biosynthesis II
- ATP + CoA + Long-Chain-Fatty-Acids => AMP + Long-Chain-Acyl-CoAs + diphosphate in the system. long-chain-fatty-acidmdashCoA ligase;long-chain-fatty-acid-CoA ligase;Very long-chain acyl-CoA synthetase (EC 6.2.1.3), encoded by BBCT_RS07315 or BBCT_RS05075 or BBCT_RS04490.

long chain fatty acid ester synthesis (engineered)
- ATP + CoA + Long-Chain-Fatty-Acids => AMP + Long-Chain-Acyl-CoAs + diphosphate in the system. long-chain-fatty-acidmdashCoA ligase;long-chain-fatty-acid-CoA ligase;Very long-chain acyl-CoA synthetase (EC 6.2.1.3), encoded by BBCT_RS07315 or BBCT_RS05075 or BBCT_RS04490.

long-chain fatty acid activation
- ATP + CoA + Long-Chain-Fatty-Acids => AMP + Long-Chain-Acyl-CoAs + diphosphate in the system. long-chain-fatty-acidmdashCoA ligase;long-chain-fatty-acid-CoA ligase;Very long-chain acyl-CoA synthetase (EC 6.2.1.3), encoded by BBCT_RS07315 or BBCT_RS05075 or BBCT_RS04490.

phosphatidylcholine acyl editing
- ATP + CoA + Long-Chain-Fatty-Acids => AMP + Long-Chain-Acyl-CoAs + diphosphate in the system. long-chain-fatty-acidmdashCoA ligase;long-chain-fatty-acid-CoA ligase;Very long-chain acyl-CoA synthetase (EC 6.2.1.3), encoded by BBCT_RS07315 or BBCT_RS05075 or BBCT_RS04490.

wax esters biosynthesis II
- ATP + CoA + Long-Chain-Fatty-Acids => AMP + Long-Chain-Acyl-CoAs + diphosphate in the system. long-chain-fatty-acidmdashCoA ligase;long-chain-fatty-acid-CoA ligase;Very long-chain acyl-CoA synthetase (EC 6.2.1.3), encoded by BBCT_RS07315 or BBCT_RS05075 or BBCT_RS04490.

2-oxoglutarate decarboxylation to succinyl-CoA
- NAD+ + Oxo-glutarate-dehydrogenase-DH-lipoyl <=> NADH + Oxo-glutarate-dehydrogenase-lipoyl + H+ in the system. dihydrolipoamide dehydrogenase;dihydrolipoate dehydrogenase;dihydrolipoyltranssuccinylase N6-(dihydrolipoyl)lysine:NAD+ oxidoreductase;dihydrolipoyl dehydrogenase (EC 1.8.1.4), encoded by BBCT_RS05345. PMID 13767908, 13471525, 16746974, 10966480.